Galactose metabolism in Salmonella enterica subsp. arizonae serovar 62:z4,z23:- str. RSK2980
Subsystem of Path2Models BMID000000141069, a genome-scale metabolic model of Salmonella enterica subsp. arizonae serovar 62:z4,z23:- str. RSK2980. It holds 32 reactions and 33 genes.
The model assigns no subsystems; reactions are grouped by the KEGG pathway of their KEGG reaction, so a group may be only a fragment of its pathway. Arrows are two-way because the pipeline did not curate directions.

reaction | equation | compartment | EC | gene rule | PMID
MNXR34277_i: alpha-D-Glucose 1-phosphate 1,6-phosphomutase | alpha-D-glucose 6-phosphate(2-) ⇌ alpha-D-glucose 1-phosphate(2-) | intracellular | 5.4.2.10, 5.4.2.2, 5.4.2.5, 5.4.2.6, 5.4.2.8 | SARI_02243 or MetaCyc_GH9O_2836_MONOMER | -
MNXR37123_i: UTP:alpha-D-glucose-1-phosphate uridylyltransferase | H(+) + diphosphate(3-) + UDP-D-glucose(2-) ⇌ H(+) + UTP (3-) + alpha-D-glucose 1-phosphate(2-) | intracellular | 2.7.7.9 | SARI_01201 or MetaCyc_GH9O_930_MONOMER or MetaCyc_GH9O_1487_MONOMER | -
MNXR56013_i: UDP-glucose:alpha-D-galactose-1-phosphate uridylyltransferase | alpha-D-galactose 1-phosphate(2-) + UDP-D-glucose(2-) ⇌ alpha-D-glucose 1-phosphate(2-) + UDP-alpha-D-galactose | intracellular | 2.7.7.12 | SARI_02167 or MetaCyc_GH9O_2743_MONOMER | -
MNXR55998_i: UDP-glucose 4-epimerase | UDP-D-glucose(2-) ⇌ UDP-alpha-D-galactose | intracellular | 5.1.3.2 | SARI_02165 or MetaCyc_GH9O_2742_MONOMER | -
MNXR55540_i: UTP:alpha-D-galactose-1-phosphate uridylyltransferase | H(+) + diphosphate(3-) + UDP-alpha-D-galactose ⇌ H(+) + UTP (3-) + alpha-D-galactose 1-phosphate(2-) | intracellular | 2.7.7.10 | SARI_02167 or MetaCyc_GH9O_2743_MONOMER | -
MNXR32659_i: ATP:D-galactose 1-phosphotransferase | H(+) + alpha-D-galactose 1-phosphate(2-) + ADP ⇌ ATP + D-galactopyranose | intracellular | 2.7.1.6 | SARI_02168 | -
MNXR35877_i: R03634 | raffinose + D-galactopyranose ⇌ stachyose + H2O | intracellular | 3.2.1.22 | SARI_03359 | -
MNXR59878_i: R05549 | melibiose + D-galactopyranose ⇌ manninotriose + H2O | intracellular | 3.2.1.22 | SARI_03359 | -
MNXR32322_i: Raffinose galactohydrolase | H2O + raffinose ⇌ sucrose + D-galactopyranose | intracellular | 3.2.1.22 | SARI_03359 | -
MNXR31560_i: Galactosylglycerol galactohydrolase | H2O + 3-beta-D-galactosyl-sn-glycerol ⇌ alditol + D-galactopyranose | intracellular | 3.2.1.22 | SARI_03359 | -
MNXR31168_i: Epimelibiose galactohydrolase | H2O + Epimelibiose ⇌ D-mannopyranose + D-galactopyranose | intracellular | 3.2.1.22 | SARI_03359 | -
MNXR55703_i: Melibiitol galactohydrolase | H2O + 1-O-β-D-glucopyranosyl-D-mannitol ⇌ D-glucitol + D-galactopyranose | intracellular | 3.2.1.22 | SARI_03359 | -
MNXR31508_i: 3-O-alpha-D-Galactosyl-1D-myo-inositol galactohydrolase | H2O + alpha-D-galactosyl-(1->3)-1D-myo-inositol ⇌ myo-inositol + D-galactopyranose | intracellular | 3.2.1.22 | SARI_03359 | -
MNXR35625_i: Lactose galactohydrolase | H2O + lactose ⇌ D-galactopyranose + alpha-D-glucose | intracellular | 3.2.1.108, 3.2.1.23 | SARI_02832 | -
MNXR14890_i: ATP:alpha-D-glucose 6-phosphotransferase | H(+) + alpha-D-glucose 6-phosphate(2-) + ADP ⇌ ATP + alpha-D-glucose | intracellular | 2.7.1.1, 2.7.1.2 | SARI_00481 | -
MNXR14892_i: alpha-D-Glucose 6-phosphate phosphohydrolase | H2O + alpha-D-glucose 6-phosphate(2-) ⇌ phosphate + alpha-D-glucose | intracellular | 3.1.3.9 | SARI_00481 | -
MNXR59222_i: Galactan galactohydrolase | H2O + galactan ⇌ galactan + D-galactopyranose | intracellular | 3.2.1.23 | SARI_02832 | -
MNXR31035_i: melibiose galactohydrolase | melibiose + H2O ⇌ D-glucopyranose + D-galactopyranose | intracellular | 3.2.1.20, 3.2.1.22 | SARI_03359 | -
MNXR55928_i: sucrose glucohydrolase | sucrose + H2O ⇌ beta-D-fructofuranose + D-glucopyranose | intracellular | 3.2.1.10, 3.2.1.20, 3.2.1.26, 3.2.1.48 | SARI_02085 or SARI_02524 or SARI_03647 | -
MNXR59464_i: UTP:D-Tagatose 6-phosphate 1-phosphotransferase | 2 H(+) + D-tagatose 1,6-bisphosphate + UDP ⇌ UTP (3-) + D-tagatofuranose 6-phosphate(2-) | intracellular | 2.7.1.11 | SARI_01650 or SARI_03581 | -
MNXR4173_i: ATP:D-tagatose-6-phosphate 1-phosphotransferase | H(+) + D-tagatose 1,6-bisphosphate + ADP ⇌ ATP + D-tagatofuranose 6-phosphate(2-) | intracellular | 2.7.1.11, 2.7.1.144, 2.7.1.145, 2.7.1.56 | SARI_01650 or SARI_03581 or MetaCyc_GH9O_2011_MONOMER | -
MNXR59463_i: CTP:D-Tagatose 6-phosphate 1-phosphotransferase | 2 H(+) + D-tagatose 1,6-bisphosphate + CDP ⇌ CTP(3-) + D-tagatofuranose 6-phosphate(2-) | intracellular | 2.7.1.11 | SARI_01650 or SARI_03581 | -
MNXR59465_i: ITP:D-Tagatose 6-phosphate 1-phosphotransferase | 2 H(+) + D-tagatose 1,6-bisphosphate + IDP ⇌ ITP(3-) + D-tagatofuranose 6-phosphate(2-) | intracellular | 2.7.1.11 | SARI_01650 or SARI_03581 | -
MNXR2713_i: Galactitol-1-phosphate:NAD oxidoreductase | H(+) + NADH(2-) + D-tagatofuranose 6-phosphate(2-) ⇌ galactitol 1-phosphate + NAD(+) | intracellular | 1.1.1.-, 1.1.1.251 | MetaCyc_GH9O_4061_MONOMER | -
MNXR55999_i: UDP-D-galactopyranose furanomutase | UDP-alpha-D-galactose ⇌ UDP-alpha-D-galactofuranose | intracellular | 5.4.99.9 | MetaCyc_GH9O_2810_MONOMER | -
MNXR5031_i: D-tagatose 1,6-bisphosphate D-glyceraldehyde-3-phosphate-lyase (glycerone-phosphate-forming) | D-tagatose 1,6-bisphosphate ⇌ D-glyceraldehyde 3-phosphate + glycerone phosphate | intracellular | 4.1.2.40 | SARI_04361 or SARI_04364 or MetaCyc_GH9O_4053_MONOMER | -
MNXR33277_i: 2-dehydro-3-deoxy-D-galactonate-6-phosphate D-glyceraldehyde-3-phosphate-lyase (pyruvate-forming) | pyruvate + D-glyceraldehyde 3-phosphate ⇌ 6-phosphonato-2-dehydro-3-deoxy-D-galactate(3-) | intracellular | 4.1.2.21 | MetaCyc_GH9O_4756_MONOMER | -
MNXR33792_i: ATP:2-dehydro-3-deoxy-galactonokinase | H(+) + ADP + 6-phosphonato-2-dehydro-3-deoxy-D-galactate(3-) ⇌ 2-dehydro-3-deoxy-D-galactonate + ATP | intracellular | 2.7.1.58 | MetaCyc_GH9O_4757_MONOMER | -
MNXR2500_i: D-Galactonate hydro-lyase | D-galactonate ⇌ 2-dehydro-3-deoxy-D-galactonate + H2O | intracellular | 4.2.1.6 | MetaCyc_GH9O_4755_MONOMER | -
MNXR60756_i: Protein-N(pai)-phosphohistidine:N-Acetyl-D-galactosamine N(pai)-phosphotransferase | 2 H(+) + Protein histidine + N-acetyl-D-galactosamine 6-phosphate ⇌ N-acetyl-D-galactosamine + Protein N(pi)-phospho-L-histidine | intracellular | 2.7.1.69 | SARI_01158 or SARI_01159 or SARI_01160 or SARI_01161 | -
MNXR60757_i: Protein-N(pai)-phosphohistidine:D-Galactosamine N(pai)-phosphotransferase | 2 H(+) + D-galactosamine 6-phosphate + Protein histidine ⇌ Protein N(pi)-phospho-L-histidine + D-Chondrosamine | intracellular | 2.7.1.69 | SARI_01161 | -
MNXR59797_i: N-acetyl-D-galactosamine 6-phosphate amidohydrolase | H2O + N-acetyl-D-galactosamine 6-phosphate ⇌ acetate + D-galactosamine 6-phosphate | intracellular | 3.5.1.25 | SARI_04363 or MetaCyc_GH9O_2856_MONOMER | -